# De Novo Triacylglycerol Biosynthesis TG(14:1(9Z)/20:2(11Z,14Z)/20:4(5Z,8Z,11Z,14Z)) (SMP0088639, PW089658)

Organism: Rattus norvegicus
Category: Metabolite Pathway / Metabolic

## Summary
A triglyceride (TG, triacylglycerol, TAG, or triacylglyceride) is an ester derived from glycerol and three fatty acids. Triglycerides are the main constituents of body fat in humans and other animals, as well as vegetable fat. They are also present in the blood to enable the bidirectional transference of adipose fat and blood glucose from the liver, and are a major component of human skin oils (Wikipedia). De novo biosynthesis of triglycerides is also known as the phosphatidic acid pathway, and it is mainly associated with the liver and adipose tissue. All membrane-localized enzymes are coloured dark green in the image. First, dihydroxyacetone phosphate (or glycerone phosphate) from glycolysis is used by the cytosolic enzyme glycerol-3-phosphate dehydrogenase [NAD(+)] to synthesize sn-glycerol 3-phosphate. Second, the mitochondrial outer membrane enzyme glycerol-3-phosphate acyltransferase esterifies an acyl-group to the sn-1 position of sn-glycerol 3-phosphate to form 1-acyl-sn-glycerol 3-phosphate (lysophosphatidic acid or LPA). The next three steps are localized to the endoplasmic reticulum membrane. The enzyme 1-acyl-sn-glycerol-3-phosphate acyltransferase converts LPA into phosphatidic acid (1,2-diacyl-sn-glycerol 3-phosphate) by esterifying an acyl-group to the sn-2 position of the glycerol backbone. Next, magnesium-dependent phosphatidate phosphatase catalyzes the conversion of phosphatidic acid into diacylglycerol. Last, the enzyme diacylglycerol O-acyltransferase synthesizes triacylglycerol from diacylglycerol and a fatty acyl-CoA.

## Reactions
1. NADH + Dihydroxyacetone phosphate + Hydrogen Ion => NAD + Glycerol 3-phosphate; catalyst: Glycerol-3-phosphate dehydrogenase [NAD(+)], cytoplasmic (Gpd1l)
2. Myristoleoyl-CoA + Glycerol 3-phosphate => Coenzyme A + LPA(14:1(9Z)/0:0); catalyst: Glycerol-3-phosphate acyltransferase 2, mitochondrial (Gpat2)
3. Transport: LPA(14:1(9Z)/0:0) [Mitochondrial Outer Membrane] => LPA(14:1(9Z)/0:0) [Endoplasmic Reticulum Membrane]
4. LPA(14:1(9Z)/0:0) + Eicosadienoyl-CoA => Coenzyme A + PA(14:1(9Z)/20:2(11Z,14Z)); catalyst: 1-acylglycerol-3-phosphate O-acyltransferase 1
5. PA(14:1(9Z)/20:2(11Z,14Z)) + Water => DG(14:1(9Z)/20:2(11Z,14Z)/0:0) + Phosphate; catalyst: Lipin 2
6. DG(14:1(9Z)/20:2(11Z,14Z)/0:0) + Arachidonyl-CoA => Coenzyme A + TG(14:1(9Z)/20:2(11Z,14Z)/20:4(5Z,8Z,11Z,14Z)); catalyst: Diacylglycerol O-acyltransferase (Dgat1)

## Linked pathways
Glycolysis via Dihydroxyacetone phosphate

## Proteins
Glycerol-3-phosphate dehydrogenase [NAD(+)] (Gpd1l, D3ZAP9); Glycerol-3-phosphate acyltransferase 2, mitochondrial (Gpat2, D3ZI76); 1-acylglycerol-3-phosphate O-acyltransferase 1; Lipin 2; Diacylglycerol O-acyltransferase 1 (Dgat1, Q9ERM3)

## Metabolites
Arachidonyl-CoA; Coenzyme A; DG(14:1(9Z)/20:2(11Z,14Z)/0:0); Dihydroxyacetone phosphate; Eicosadienoyl-CoA; Glycerol 3-phosphate; Hydrogen Ion; LPA(14:1(9Z)/0:0); Myristoleoyl-CoA; NAD; NADH; PA(14:1(9Z)/20:2(11Z,14Z)); Phosphate; TG(14:1(9Z)/20:2(11Z,14Z)/20:4(5Z,8Z,11Z,14Z)); Water

## References
PMID 15057822, PMID 22673903